Biotin metabolism - Francisella hispaniensis FSC454
KEGG pathway fhi00780
Organism: Francisella hispaniensis FSC454 (Prokaryotes > Bacteria > other Gammaproteobacteria > Francisella)
The steps and any description are KEGG's general ones. This genome's genes are matched to them by orthology.
Class: Metabolism > Metabolism of cofactors and vitamins

[Biotin biosynthesis, pimeloyl-ACP/CoA => biotin (module M00123, complete in this genome)]
Step 1: Pimeloyl-[acyl-carrier protein] => 8-Amino-7-oxononanoate. Pimeloyl-[acyl-carrier protein] + L-Alanine <=> 8-Amino-7-oxononanoate + Acyl-carrier protein + CO2 (R10124, EC 2.3.1.47). Catalysed by 8-amino-7-oxononanoate synthase: FSC454_05205.
Step 2: New starting compound: Pimeloyl-CoA => 8-Amino-7-oxononanoate. Pimeloyl-CoA + L-Alanine <=> 8-Amino-7-oxononanoate + CoA + CO2 (R03210, EC 2.3.1.47). Catalysed by 8-amino-7-oxononanoate synthase: FSC454_05205.
Step 3: 8-Amino-7-oxononanoate => 7,8-Diaminononanoate. S-Adenosyl-L-methionine + 8-Amino-7-oxononanoate <=> S-Adenosyl-4-methylthio-2-oxobutanoate + 7,8-Diaminononanoate (R03231, EC 2.6.1.62). Catalysed by adenosylmethionine---8-amino-7-oxononanoate aminotransferase: FSC454_05215.
Step 4: 7,8-Diaminononanoate => Dethiobiotin. ATP + 7,8-Diaminononanoate + CO2 <=> ADP + Orthophosphate + Dethiobiotin (R03182, EC 6.3.3.3). Catalysed by dethiobiotin synthetase: FSC454_05195.
Step 5: Dethiobiotin => Biotin. Dethiobiotin + Sulfur donor + 2 S-Adenosyl-L-methionine + 2 e- + 2 H+ <=> Biotin + 2 L-Methionine + 2 5'-Deoxyadenosine (R01078, EC 2.8.1.6). Catalysed by biotin synthase: FSC454_05210.

[Pimeloyl-ACP biosynthesis, BioC-BioH pathway, malonyl-ACP => pimeloyl-ACP (module M00572, partly present)]
Step 1: Malonyl-[acyl-carrier protein] => Malonyl-[acp] methyl ester. S-Adenosyl-L-methionine + Malonyl-[acyl-carrier protein] <=> S-Adenosyl-L-homocysteine + Malonyl-[acp] methyl ester (R09543, EC 2.1.1.197). Catalysed by malonyl-CoA O-methyltransferase: FSC454_05200, FSC454_02090.
Step 2: Malonyl-[acp] methyl ester => 3-Ketoglutaryl-[acp] methyl ester. Malonyl-[acp] methyl ester + Malonyl-[acyl-carrier protein] <=> 3-Ketoglutaryl-[acp] methyl ester + CO2 + Acyl-carrier protein (R10115, EC 2.3.1.179). Catalysed by 3-oxoacyl-[acyl-carrier-protein] synthase II: FSC454_03195.
Step 3: 3-Ketoglutaryl-[acp] methyl ester => 3-Hydroxyglutaryl-[acp] methyl ester. 3-Ketoglutaryl-[acp] methyl ester + NADPH + H+ <=> 3-Hydroxyglutaryl-[acp] methyl ester + NADP+ (R10116, EC 1.1.1.100). Catalysed by 3-oxoacyl-[acyl-carrier protein] reductase: fabG (FSC454_03205).
Step 4: 3-Hydroxyglutaryl-[acp] methyl ester => Enoylglutaryl-[acp] methyl ester. Reaction R10117. No gene is listed for this step.
Step 5: Enoylglutaryl-[acp] methyl ester => Glutaryl-[acp] methyl ester. Enoylglutaryl-[acp] methyl ester + NADPH + H+ <=> Glutaryl-[acp] methyl ester + NADP+ (R10118, EC 1.3.1.10). Catalysed by enoyl-[acyl-carrier protein] reductase I: FSC454_03805.
Step 6: Glutaryl-[acp] methyl ester => 3-Ketopimeloyl-[acp] methyl ester. Glutaryl-[acp] methyl ester + Malonyl-[acyl-carrier protein] <=> 3-Ketopimeloyl-[acp] methyl ester + CO2 + Acyl-carrier protein (R10119, EC 2.3.1.179). Catalysed by 3-oxoacyl-[acyl-carrier-protein] synthase II: FSC454_03195.
Step 7: 3-Ketopimeloyl-[acp] methyl ester => 3-Hydroxypimeloyl-[acp] methyl ester. 3-Ketopimeloyl-[acp] methyl ester + NADPH + H+ <=> 3-Hydroxypimeloyl-[acp] methyl ester + NADP+ (R10120, EC 1.1.1.100). Catalysed by 3-oxoacyl-[acyl-carrier protein] reductase: fabG.
Step 8: 3-Hydroxypimeloyl-[acp] methyl ester => Enoylpimeloyl-[acp] methyl ester. Reaction R10121. No gene is listed for this step.
Step 9: Enoylpimeloyl-[acp] methyl ester => Pimeloyl-[acyl-carrier protein] methyl ester. Enoylpimeloyl-[acp] methyl ester + NADPH + H+ <=> Pimeloyl-[acyl-carrier protein] methyl ester + NADP+ (R10122, EC 1.3.1.10). Catalysed by enoyl-[acyl-carrier protein] reductase I: FSC454_03805.
Step 10: Pimeloyl-[acyl-carrier protein] methyl ester => Pimeloyl-[acyl-carrier protein]. Pimeloyl-[acyl-carrier protein] methyl ester + H2O <=> Pimeloyl-[acyl-carrier protein] + Methanol (R09725, EC 3.1.1.85). Catalysed by pimeloyl-[acyl-carrier protein] methyl ester esterase: FSC454_05225.

[Further reactions]
  8-Amino-7-(carboxyamino)nonanoate => Dethiobiotin. 8-Amino-7-(carboxyamino)nonanoate + ATP <=> Dethiobiotin + ADP + Orthophosphate (R12934, EC 6.3.3.3). Catalysed by dethiobiotin synthetase: FSC454_05195.
  Biotin => Biotinyl-5'-AMP. ATP + Biotin <=> Diphosphate + Biotinyl-5'-AMP (R01074, EC 6.3.4.15). Catalysed by BirA family transcriptional regulator, biotin operon repressor / biotin---[acetyl-CoA-carboxylase] ligase: FSC454_05190, FSC454_02530.
  Biotinyl-5'-AMP => Holo-[carboxylase]. Biotinyl-5'-AMP + Apo-[carboxylase] <=> AMP + Holo-[carboxylase] (R05145, EC 6.3.4.15). Catalysed by BirA family transcriptional regulator, biotin operon repressor / biotin---[acetyl-CoA-carboxylase] ligase: FSC454_05190, FSC454_02530.

[Modules complete in this genome]
  Biotin biosynthesis, pimeloyl-ACP/CoA => biotin (M00123)
